# Carbon metabolism - Paenibacillus amylolyticus
KEGG pathway pamy01200
Organism: Paenibacillus amylolyticus (Prokaryotes > Bacteria > Bacilli > Paenibacillus)
Genes are placed on KEGG's reference pathway by orthology. The organism may not use every step.
Class: Pathway map

Carbon metabolism is the most basic aspect of life. This map presents an overall view of central carbon metabolism, where the number of carbons is shown for each compound denoted by a circle, excluding a cofactor (CoA, CoM, THF, or THMPT) that is replaced by an asterisk. The map contains carbon utilization pathways of glycolysis (map00010), pentose phosphate pathway (map00030), and citrate cycle (map00020), and six known carbon fixation pathways (map00710 and map00720) as well as some pathways of methane metabolism (map00680). The six carbon fixation pathways are: (1) reductive pentose phosphate cycle (Calvin cycle) in plants and cyanobacteria that perform oxygenic photosynthesis, (2) reductive citrate cycle in photosynthetic green sulfur bacteria and some chemolithoautotrophs, (3) 3-hydroxypropionate bi-cycle in photosynthetic green nonsulfur bacteria, two variants of 4-hydroxybutyrate pathways in Crenarchaeota called (4) hydroxypropionate-hydroxybutyrate cycle and (5) dicarboxylate-hydroxybutyrate cycle, and (6) reductive acetyl-CoA pathway in methanogenic bacteria.

## Glycolysis, core module involving three-carbon compounds (module M00002, complete in this genome)
1) Glycerone phosphate <=> D-Glyceraldehyde 3-phosphate. D-Glyceraldehyde 3-phosphate <=> Glycerone phosphate (R01015, EC 5.3.1.1). Catalysed by triosephosphate isomerase (TIM): tpiA (V6668_00930).
2) D-Glyceraldehyde 3-phosphate <=> 3-Phospho-D-glyceroyl phosphate. D-Glyceraldehyde 3-phosphate + Orthophosphate + NAD+ <=> 3-Phospho-D-glyceroyl phosphate + NADH + H+ (R01061, EC 1.2.1.12). Catalysed by glyceraldehyde 3-phosphate dehydrogenase (phosphorylating): gap (V6668_00920).
3) 3-Phospho-D-glyceroyl phosphate <=> 3-Phospho-D-glycerate. ATP + 3-Phospho-D-glycerate <=> ADP + 3-Phospho-D-glyceroyl phosphate (R01512, EC 2.7.2.3). Catalysed by phosphoglycerate kinase: V6668_00925.
4) 3-Phospho-D-glycerate <=> 2-Phospho-D-glycerate. 2-Phospho-D-glycerate <=> 3-Phospho-D-glycerate (R01518, EC 5.4.2.12). Catalysed by 2,3-bisphosphoglycerate-independent phosphoglycerate mutase: gpmI (P9222_04375), gpmI (V6668_00935).
5) 2-Phospho-D-glycerate <=> Phosphoenolpyruvate. 2-Phospho-D-glycerate <=> Phosphoenolpyruvate + H2O (R00658, EC 4.2.1.11). Catalysed by enolase 1/2/3: eno (P9222_04370), eno (V6668_00940).
6) Phosphoenolpyruvate => Pyruvate. ATP + Pyruvate <=> ADP + Phosphoenolpyruvate (R00200, EC 2.7.1.40). Catalysed by pyruvate kinase: pyk (V6668_01580), pyk (V6668_09830).

## Glycolysis (Embden-Meyerhof pathway), glucose => pyruvate (module M00001, partly present)
1) alpha-D-Glucose => alpha-D-Glucose 6-phosphate. Reaction R01786 or R02189 or R09085. No gene is listed for this step.
2) alpha-D-Glucose 6-phosphate <=> D-Fructose 6-phosphate (R13199, EC 5.3.1.9). Catalysed by glucose-6-phosphate isomerase: V6668_07385.
3) D-Fructose 6-phosphate => D-Fructose 1,6-bisphosphate. ATP + D-Fructose 6-phosphate <=> ADP + D-Fructose 1,6-bisphosphate (R00756, EC 2.7.1.11). Catalysed by 6-phosphofructokinase 1: pfkA (V6668_10405).
4) D-Fructose 1,6-bisphosphate <=> Glycerone phosphate + D-Glyceraldehyde 3-phosphate (R01068, EC 4.1.2.13). Catalysed by fructose-bisphosphate aldolase, class II: fba (P9222_04700).
5) Glycerone phosphate <=> D-Glyceraldehyde 3-phosphate. Reaction R01015 (tpiA), as in step 1 of module M00002.
6) D-Glyceraldehyde 3-phosphate <=> 3-Phospho-D-glyceroyl phosphate. Reaction R01061 (gap), as in step 2 of module M00002.
7) 3-Phospho-D-glyceroyl phosphate <=> 3-Phospho-D-glycerate. Reaction R01512 (V6668_00925), as in step 3 of module M00002.
8) 3-Phospho-D-glycerate <=> 2-Phospho-D-glycerate. Reaction R01518 (gpmI), as in step 4 of module M00002.
9) 2-Phospho-D-glycerate <=> Phosphoenolpyruvate. Reaction R00658 (eno), as in step 5 of module M00002.
10) Phosphoenolpyruvate => Pyruvate. Reaction R00200 (pyk), as in step 6 of module M00002.

## Reductive pentose phosphate cycle (Calvin cycle) (module M00165, partly present)
1) CO2 + D-Ribulose 1,5-bisphosphate => 3-Phospho-D-glycerate. Reaction R00024. No gene is listed for this step.
2) 3-Phospho-D-glycerate <=> 3-Phospho-D-glyceroyl phosphate. Reaction R01512 (V6668_00925), as in step 3 of module M00002.
3) 3-Phospho-D-glyceroyl phosphate <=> D-Glyceraldehyde 3-phosphate. Reaction R01061 (gap), as in step 2 of module M00002.
4) D-Glyceraldehyde 3-phosphate <=> Glycerone phosphate. Reaction R01015 (tpiA), as in step 1 of module M00002.
5) D-Glyceraldehyde 3-phosphate + Glycerone phosphate <=> D-Fructose 1,6-bisphosphate. Reaction R01068 (fba), as in step 4 of module M00001.
6) D-Fructose 1,6-bisphosphate => D-Fructose 6-phosphate. Reaction R00762. No gene is listed for this step.
7) D-Fructose 6-phosphate + D-Glyceraldehyde 3-phosphate <=> D-Erythrose 4-phosphate + D-Xylulose 5-phosphate (R01067, EC 2.2.1.1). Catalysed by transketolase: tkt (V6668_07375).
8) D-Erythrose 4-phosphate + Glycerone phosphate => Sedoheptulose 1,7-bisphosphate. Sedoheptulose 1,7-bisphosphate <=> Glycerone phosphate + D-Erythrose 4-phosphate (R01829, EC 4.1.2.13). Catalysed by fructose-bisphosphate aldolase, class II: fba.
9) From the product of step 7: D-Erythrose 4-phosphate + D-Fructose 6-phosphate <=> Sedoheptulose 7-phosphate + D-Glyceraldehyde 3-phosphate. Sedoheptulose 7-phosphate + D-Glyceraldehyde 3-phosphate <=> D-Erythrose 4-phosphate + D-Fructose 6-phosphate (R08575, EC 2.2.1.2). Catalysed by transaldolase: fsa (P9222_11505), fsa (P9222_18535), fsa (V6668_18220), fsa (V6668_25010).
10) From the product of step 8: Sedoheptulose 1,7-bisphosphate => Sedoheptulose 7-phosphate. Reaction R01845. No gene is listed for this step.
11) Sedoheptulose 7-phosphate + D-Glyceraldehyde 3-phosphate <=> D-Ribose 5-phosphate + D-Xylulose 5-phosphate (R01641, EC 2.2.1.1). Catalysed by transketolase: tkt.
12) D-Ribose 5-phosphate <=> D-Ribulose 5-phosphate. Reaction R01056. No gene is listed for this step.
13) From the product of step 11: D-Xylulose 5-phosphate <=> D-Ribulose 5-phosphate. D-Ribulose 5-phosphate <=> D-Xylulose 5-phosphate (R01529, EC 5.1.3.1). Catalysed by ribulose-phosphate 3-epimerase: rpe (P9222_16440).
14) D-Ribulose 5-phosphate => D-Ribulose 1,5-bisphosphate. Reaction R01523. No gene is listed for this step.

## Pentose phosphate pathway (Pentose phosphate cycle) (module M00004, partly present)
1) beta-D-Glucose 6-phosphate => D-Glucono-1,5-lactone 6-phosphate. Reaction R02736 or R10907. No gene is listed for this step.
2) D-Glucono-1,5-lactone 6-phosphate => 6-Phospho-D-gluconate. Reaction R02035. No gene is listed for this step.
3) 6-Phospho-D-gluconate => D-Ribulose 5-phosphate. 6-Phospho-D-gluconate + NADP+ <=> D-Ribulose 5-phosphate + CO2 + NADPH + H+ (R01528, EC 1.1.1.44). Catalysed by 6-phosphogluconate dehydrogenase: gndA (V6668_18215), gndA (V6668_20610), gnd (V6668_25015). Alternatively: 6-Phospho-D-gluconate + NAD+ <=> D-Ribulose 5-phosphate + CO2 + NADH + H+ (R10221, EC 1.1.1.343). Catalysed by 6-phosphogluconate dehydrogenase: gndA, gnd.
4) D-Ribulose 5-phosphate <=> D-Xylulose 5-phosphate. Reaction R01529 (rpe), as in step 13 of module M00165.
5) From the product of step 3: D-Ribulose 5-phosphate <=> D-Ribose 5-phosphate. Reaction R01056. No gene is listed for this step.
6) D-Ribose 5-phosphate + D-Xylulose 5-phosphate <=> Sedoheptulose 7-phosphate + D-Glyceraldehyde 3-phosphate. Reaction R01641 (tkt), as in step 11 of module M00165.
7) Sedoheptulose 7-phosphate + D-Glyceraldehyde 3-phosphate <=> D-Erythrose 4-phosphate + D-Fructose 6-phosphate. Reaction R08575 (fsa), as in step 9 of module M00165.
8) D-Erythrose 4-phosphate + D-Xylulose 5-phosphate <=> D-Fructose 6-phosphate + D-Glyceraldehyde 3-phosphate. Reaction R01067 (tkt), as in step 7 of module M00165.
9) D-Fructose 6-phosphate <=> alpha-D-Glucose 6-phosphate. Reaction R13199 (V6668_07385), as in step 2 of module M00001.
10) alpha-D-Glucose 6-phosphate <=> beta-D-Glucose 6-phosphate (R02739, EC 5.3.1.9). Catalysed by glucose-6-phosphate isomerase: V6668_07385.

## Citrate cycle (TCA cycle, Krebs cycle) (module M00009, partly present)
1) Acetyl-CoA + Oxaloacetate <=> Citrate. Reaction R00351. No gene is listed for this step.
2) Citrate => Isocitrate. Citrate <=> cis-Aconitate + H2O (R01325, EC 4.2.1.3). Catalysed by aconitate hydratase A / 2-methylisocitrate dehydratase: acnA (V6668_03575). Then: Isocitrate <=> cis-Aconitate + H2O (R01900, EC 4.2.1.3). Catalysed by aconitate hydratase A / 2-methylisocitrate dehydratase: acnA. Alternatively: Citrate <=> Isocitrate (R01324, EC 4.2.1.3). Catalysed by aconitate hydratase A / 2-methylisocitrate dehydratase: acnA.
3) Isocitrate => 2-Oxoglutarate. Isocitrate + NADP+ <=> Oxalosuccinate + NADPH + H+ (R01899, EC 1.1.1.42). Catalysed by isocitrate dehydrogenase: icd (V6668_09855). Then: Oxalosuccinate <=> 2-Oxoglutarate + CO2 (R00268, EC 1.1.1.42). Catalysed by isocitrate dehydrogenase: icd. Alternatively: Isocitrate + NADP+ <=> 2-Oxoglutarate + CO2 + NADPH + H+ (R00267, EC 1.1.1.42). Catalysed by isocitrate dehydrogenase: icd.
4) 2-Oxoglutarate + Enzyme N6-(lipoyl)lysine => [Dihydrolipoyllysine-residue succinyltransferase] S-succinyldihydrolipoyllysine. Reaction R00621 then R03316 or R01700. No gene is listed for this step.
5) [Dihydrolipoyllysine-residue succinyltransferase] S-succinyldihydrolipoyllysine => Succinyl-CoA + Enzyme N6-(dihydrolipoyl)lysine. Reaction R02570. No gene is listed for this step.
6) Enzyme N6-(dihydrolipoyl)lysine => Enzyme N6-(lipoyl)lysine. Reaction R07618. No gene is listed for this step.
7) Succinyl-CoA <=> Succinate. ATP + Succinate + CoA <=> ADP + Orthophosphate + Succinyl-CoA (R00405, EC 6.2.1.5). Catalysed by succinyl-CoA synthetase alpha subunit: sucD (V6668_11350); succinyl-CoA synthetase beta subunit: sucC (V6668_11345).
8) Succinate <=> Fumarate. Quinone + Succinate <=> Hydroquinone + Fumarate (R02164, EC 1.3.5.1). Catalysed by succinate dehydrogenase flavoprotein subunit: sdhA (V6668_24530); succinate dehydrogenase iron-sulfur subunit: sdhB (V6668_24525).
9) Fumarate <=> (S)-Malate. (S)-Malate <=> Fumarate + H2O (R01082, EC 4.2.1.2). Catalysed by fumarate hydratase, class II: fumC (V6668_17230).
10) (S)-Malate => Oxaloacetate. (S)-Malate + NAD+ <=> Oxaloacetate + NADH + H+ (R00342, EC 1.1.1.37). Catalysed by malate dehydrogenase: mdh (V6668_09860). Alternatively: (S)-Malate + Quinone <=> Oxaloacetate + Hydroquinone (R00361, EC 1.1.5.4). Catalysed by malate dehydrogenase (quinone): V6668_29865.

## Further reactions
  Acetyl-CoA => Malonyl-CoA. ATP + Acetyl-CoA + HCO3- <=> ADP + Orthophosphate + Malonyl-CoA (R00742, EC 6.4.1.2). Catalysed by acetyl-CoA carboxylase, biotin carboxylase subunit: accC (V6668_19765); acetyl-CoA carboxylase carboxyl transferase subunit beta: accD (V6668_09820); acetyl-CoA carboxylase biotin carboxyl carrier protein: accB (P9222_16935).
  Glycine => L-Serine. 5,10-Methylenetetrahydrofolate + Glycine + H2O <=> Tetrahydrofolate + L-Serine (R00945, EC 2.1.2.1). Catalysed by glycine hydroxymethyltransferase: glyA (P9222_08705), glyA (P9222_22760), glyA (V6668_27590).
  Glycine => Ammonia. Glycine + Tetrahydrofolate + NAD+ <=> 5,10-Methylenetetrahydrofolate + Ammonia + CO2 + NADH + H+ (R01221, EC 1.4.1.27). Catalysed by glycine cleavage system P protein (glycine dehydrogenase) subunit 1: gcvPA (P9222_13365); glycine cleavage system P protein (glycine dehydrogenase) subunit 2: gcvPB (P9222_13360).
  Acetate => Acetyl-CoA. ATP + Acetate + CoA <=> AMP + Diphosphate + Acetyl-CoA (R00235, EC 6.2.1.1). Catalysed by acetyl-CoA synthetase: acsA (V6668_20545).
  3-Oxopropanoate => Acetyl-CoA. 3-Oxopropanoate + CoA + NAD+ <=> Acetyl-CoA + CO2 + NADH + H+ (R00705, EC 1.2.1.18, 1.2.1.27). Catalysed by malonate-semialdehyde dehydrogenase (acetylating) / methylmalonate-semialdehyde dehydrogenase: V6668_01510.
  3-Oxopropanoate => Acetyl-CoA. 3-Oxopropanoate + CoA + NADP+ <=> Acetyl-CoA + CO2 + NADPH + H+ (R00706, EC 1.2.1.18). Catalysed by malonate-semialdehyde dehydrogenase (acetylating) / methylmalonate-semialdehyde dehydrogenase: V6668_01510.
  D-Ribulose 5-phosphate + Formaldehyde <=> D-arabino-Hex-3-ulose 6-phosphate (R05338, EC 4.1.2.43). Catalysed by 3-hexulose-6-phosphate synthase: hxlA (V6668_12685).
  Glycine + Lipoylprotein <=> [Protein]-S8-aminomethyldihydrolipoyllysine + CO2 (R03425, EC 1.4.4.2). Catalysed by glycine cleavage system P protein (glycine dehydrogenase) subunit 1: gcvPA; glycine cleavage system P protein (glycine dehydrogenase) subunit 2: gcvPB.
  3-Phospho-D-glycerate => 3-Phosphonooxypyruvate. 3-Phospho-D-glycerate + NAD+ <=> 3-Phosphonooxypyruvate + NADH + H+ (R01513, EC 1.1.1.95). Catalysed by D-3-phosphoglycerate dehydrogenase / 2-oxoglutarate reductase: serA (V6668_19195).
  O-Acetyl-L-serine + Hydrogen sulfide => L-Cysteine. O-Acetyl-L-serine + Hydrogen sulfide <=> L-Cysteine + Acetate (R00897, EC 2.5.1.47). Catalysed by cysteine synthase: cysK (P9222_04970), cysK (P9222_16635).
  D-Ribose 5-phosphate <=> 5-Phospho-alpha-D-ribose 1-diphosphate. ATP + D-Ribose 5-phosphate <=> AMP + 5-Phospho-alpha-D-ribose 1-diphosphate (R01049, EC 2.7.6.1). Catalysed by ribose-phosphate pyrophosphokinase: V6668_00815.
  (Z)-But-2-ene-1,2,3-tricarboxylate <=> (2S,3R)-3-Hydroxybutane-1,2,3-tricarboxylate. (2S,3R)-3-Hydroxybutane-1,2,3-tricarboxylate <=> (Z)-But-2-ene-1,2,3-tricarboxylate + H2O (R04425, EC 4.2.1.99). Catalysed by aconitate hydratase A / 2-methylisocitrate dehydratase: acnA.
  Pyruvate => Acetyl-CoA. Pyruvate + CoA + NAD+ <=> Acetyl-CoA + CO2 + NADH + H+ (R00209, EC 1.2.1.104). Catalysed by pyruvate dehydrogenase E1 component subunit alpha: pdhA (P9222_19220), pdhA (V6668_17635); pyruvate dehydrogenase E1 component subunit beta: V6668_17630.
  alpha-D-Glucose 6-phosphate <=> beta-D-Fructose 6-phosphate (R02740, EC 5.3.1.9). Catalysed by glucose-6-phosphate isomerase: V6668_07385.
  L-Serine => Ammonia + Pyruvate. L-Serine <=> Pyruvate + Ammonia (R00220, EC 4.3.1.17). Catalysed by L-serine dehydratase: sdaAB (P9222_21755), sdaAA (P9222_21760).

## Modules complete in this genome
  Cysteine biosynthesis, serine => cysteine (M00021)
  Glycolysis, core module involving three-carbon compounds (M00002)
  PRPP biosynthesis, ribose-5P => PRPP (M00005)
